One subsystem of iRC1080 (opencobra/m_model_collection), a genome-scale metabolic model of an organism or community that the file does not name: 3 reactions and 5 genes.
The model file names no subsystems; reactions are grouped by the subsystem or pathway that their identifiers have in BiGG, VMH, KEGG or MetaCyc, so a group may be only a fragment of its pathway.

1. Urea active transporter, mitochondrial
   Sodium [cytosol] + Urea [cytosol] <-> Urea [mitochondria] + Sodium [mitochondria]
   Genes: CRv4_Au5.s17.g7115.t1 or CRv4_Au5.s8.g14669.t1 or CRv4_Au5.s8.g14670.t1

2. L-Ornithine:2-oxo-acid aminotransferase, EC 2.6.1.13
   L-Ornithine + 2-Oxoglutarate <-> L-Glutamate 5-semialdehyde + L-Glutamate  (mitochondria)
   Genes: CRv4_Au5.s11.g2570.t1

3. carbonate dehydratase (HCO3 equilibration reaction), irreversible, mitochondrial, EC 4.2.1.1
   Bicarbonate + H+ <-> H2O + CO2  (mitochondria)
   Genes: CRv4_Au5.s9.g15788.t1

Genes: CRv4_Au5.s17.g7115.t1, CRv4_Au5.s8.g14669.t1, CRv4_Au5.s8.g14670.t1, CRv4_Au5.s11.g2570.t1, CRv4_Au5.s9.g15788.t1

Subsystem: Urea cycle/amino group metabolism